One subsystem of phaeogem Thalassiosira pseudonana, a genome-scale metabolic model of Thalassiosira pseudonana: 4 reactions and 7 genes.

1. CPSase
   2 ATP + L-glutamine + hydrogencarbonate + H2O → L-glutamate + carbamoyl phosphate + 2 ADP + phosphate + 2 H+  (cytosol)
   Genes: (THAPSDRAFT_22319) or (THAPSDRAFT_24248) or (THAPSDRAFT_40323) or (THAPSDRAFT_34595)

2. Carbamoyl-phosphate:L-ornithine carbamoyltransferase
   L-ornithine + carbamoyl phosphate ⇌ phosphate + H+ + L-citrulline  (cytosol)
   Genes: THAPSDRAFT_997

3. ASSY
   L-aspartate + L-citrulline + ATP → H+ + L-arginino-succinate + diphosphate + AMP  (cytosol)
   Genes: THAPS_42719

4. argininosuccinate lyase
   L-arginino-succinate ⇌ L-arginine + fumarate  (cytosol)
   Genes: THAPSDRAFT_29075

Genes: THAPSDRAFT_29075, THAPS_42719, THAPSDRAFT_22319, THAPSDRAFT_24248, THAPSDRAFT_40323, THAPSDRAFT_34595, THAPSDRAFT_997

Subsystem: L-arginine biosynthesis I (via L-ornithine)